Exopolysaccharide biosynthesis - Heyndrickxia coagulans 36D1
KEGG pathway bag00543
Organism: Heyndrickxia coagulans 36D1 (Prokaryotes > Bacteria > Bacilli > Heyndrickxia)
Derived from the reference map by orthology, which does not show that the pathway is active here.
Class: Metabolism > Glycan biosynthesis and metabolism

Genes
* Bcoa_0878: polysaccharide pyruvyl transferase [K16710]
* Bcoa_0526: Glycosyl transferase, family 4, conserved region-containing protein [K02851; EC 2.7.8.33, 2.7.8.35]
* Bcoa_1187: serine O-acetyltransferase [K00640; EC 2.3.1.30]
